Pathway: Biosynthesis of secondary metabolites - Streptomyces vinaceusdrappus (part 2 of 2)
KEGG pathway svq01110
Organism: Streptomyces vinaceusdrappus (Prokaryotes > Bacteria > Actinomycetota > Streptomyces)
The steps and any description are KEGG's general ones. This genome's genes are matched to them by orthology.
Only part of this genome's gene assignments is listed here.

Further reactions
* dTDP-glucose <=> dTDP-4-oxo-6-deoxy-D-glucose. dTDP-glucose <=> dTDP-4-oxo-6-deoxy-D-glucose + H2O (R06513, EC 4.2.1.46). Catalysed by dTDP-glucose 4,6-dehydratase: rfbB (N6Q81_30190).
* L-Arogenate <=> L-Phenylalanine. L-Arogenate <=> L-Phenylalanine + H2O + CO2 (R00691, EC 4.2.1.51). Catalysed by prephenate dehydratase: pheA.
* O-Acetyl-L-serine + Hydrogen sulfide <=> L-Cysteine. O-Acetyl-L-serine + Hydrogen sulfide <=> L-Cysteine + Acetate (R00897, EC 2.5.1.47). Catalysed by cysteine synthase: N6Q81_17695.
* L-Lysine <=> Cadaverine. L-Lysine <=> Cadaverine + CO2 (R00462, EC 4.1.1.18). Catalysed by lysine decarboxylase: desA (N6Q81_13035).
* trans,trans-Farnesyl diphosphate <=> (1E,4S,5E,7R)-Germacra-1(10),5-dien-11-ol. trans,trans-Farnesyl diphosphate + H2O <=> (1E,4S,5E,7R)-Germacra-1(10),5-dien-11-ol + Diphosphate (R07647, EC 4.2.3.22). Catalysed by germacradienol/geosmin synthase: N6Q81_26935.
* (1E,4S,5E,7R)-Germacra-1(10),5-dien-11-ol <=> Geosmin. (1E,4S,5E,7R)-Germacra-1(10),5-dien-11-ol + H2O <=> Geosmin + Acetone (R09487, EC 4.1.99.16). Catalysed by germacradienol/geosmin synthase: N6Q81_26935.
* trans,trans-Farnesyl diphosphate <=> (+)-epi-Isozizaene. trans,trans-Farnesyl diphosphate <=> (+)-epi-Isozizaene + Diphosphate (R07830, EC 4.2.3.37). Catalysed by epi-isozizaene synthase: N6Q81_23390.
* Ultra-long-chain mono-unsaturated trans-2-enoyl-[acyl-carrier protein] <=> Ultra-long-chain mono-unsaturated acyl-[acyl-carrier protein]. Ultra-long-chain mono-unsaturated acyl-[acyl-carrier protein] + NAD+ <=> Ultra-long-chain mono-unsaturated trans-2-enoyl-[acyl-carrier protein] + NADH + H+ (R13269, EC 1.3.1.118). Catalysed by meromycolic acid enoyl-[acyl-carrier protein] reductase: fabI (N6Q81_08505).
* Ultra-long-chain di-unsaturated trans-2-enoyl-[acyl-carrier protein] <=> Ultra-long-chain di-unsaturated acyl-[acyl-carrier protein]. Ultra-long-chain di-unsaturated acyl-[acyl-carrier protein] + NAD+ <=> Ultra-long-chain di-unsaturated trans-2-enoyl-[acyl-carrier protein] + NADH + H+ (R13273, EC 1.3.1.118). Catalysed by meromycolic acid enoyl-[acyl-carrier protein] reductase: fabI.
* 7,9,12-Decaketide intermediate 4 <=> 7,9,12-Decaketide intermediate 5. 7,9,12-Decaketide intermediate 4 + NADPH + H+ <=> 7,9,12-Decaketide intermediate 5 + NADP+ (R09264, EC 1.1.1.-). Catalysed by ketoreductase: fabG.
* Acetate <=> Acetyl-CoA. ATP + Acetate + CoA <=> AMP + Diphosphate + Acetyl-CoA (R00235, EC 6.2.1.1). Catalysed by acetyl-CoA synthetase: acs (N6Q81_19095), ibuL (N6Q81_27550).
* cis-beta-D-Glucosyl-2-hydroxycinnamate <=> cis-2-Hydroxycinnamate. cis-beta-D-Glucosyl-2-hydroxycinnamate + H2O <=> cis-2-Hydroxycinnamate + D-Glucose (R04998, EC 3.2.1.21). Catalysed by beta-glucosidase: N6Q81_11295, N6Q81_25385; beta-glucosidase: N6Q81_02480, N6Q81_13125.
* Acetaldehyde <=> Acetate. Acetaldehyde + NADP+ + H2O <=> Acetate + NADPH + H+ (R00711, EC 1.2.1.-). Catalysed by aldehyde dehydrogenase: N6Q81_05385.
* Malonyl-CoA <=> Dodecanoyl-[acyl-carrier protein]. Malonyl-CoA + Acetyl-CoA <=> Dodecanoyl-[acyl-carrier protein] (R11671). Catalysed by 3-oxoacyl-[acyl-carrier protein] reductase: N6Q81_20930.
* Rabelomycin <=> 11-Deoxylandomycinone (R09346). Catalysed by bifunctional oxygenase/reductase: N6Q81_34945.
* Phosphoenolpyruvate + Glycerone <=> Pyruvate + Glycerone phosphate (R01012, EC 2.7.1.121). Catalysed by phosphoenolpyruvate---glycerone phosphotransferase subunit DhaK: dhaK (N6Q81_34455).
* Pyruvate <=> Phosphoenolpyruvate. ATP + Pyruvate <=> ADP + Phosphoenolpyruvate (R00200, EC 2.7.1.40). Catalysed by pyruvate kinase: pyk (N6Q81_09615), pyk (N6Q81_24180).
* Pyruvate <=> Acetyl-CoA. Pyruvate + CoA + NAD+ <=> Acetyl-CoA + CO2 + NADH + H+ (R00209, EC 1.2.1.104). Catalysed by pyruvate dehydrogenase E1 component: aceE (N6Q81_10400), aceE (N6Q81_11210).
* Sinapyl alcohol <=> Syringyl lignin (R03919, EC 1.11.1.21). Catalysed by catalase-peroxidase: katG (N6Q81_32320).
* Dopamine <=> 3,4-Dihydroxyphenylacetaldehyde. Dopamine + H2O + Oxygen <=> 3,4-Dihydroxyphenylacetaldehyde + Ammonia + Hydrogen peroxide (R04300, EC 1.4.3.4). Catalysed by monoamine oxidase: N6Q81_01360.
* Coniferyl alcohol <=> Guaiacyl lignin (R02596, EC 1.11.1.21). Catalysed by catalase-peroxidase: katG.
* 4-Coumaryl alcohol <=> p-Hydroxyphenyl lignin (R04007, EC 1.11.1.21). Catalysed by catalase-peroxidase: katG.
* Dimethylallyl diphosphate <=> tRNA containing 6-isopentenyladenosine. Dimethylallyl diphosphate + tRNA adenine <=> Diphosphate + tRNA containing 6-isopentenyladenosine (R01122, EC 2.5.1.75). Catalysed by tRNA dimethylallyltransferase: miaA (N6Q81_25825).
* 3-[(1-Carboxyvinyl)oxy]benzoate <=> 6-Amino-6-deoxyfutalosine. S-Adenosyl-L-methionine + 3-[(1-Carboxyvinyl)oxy]benzoate + H2O <=> 6-Amino-6-deoxyfutalosine + L-Methionine + HCO3- (R10667, EC 2.5.1.120). Catalysed by aminodeoxyfutalosine synthase: mqnE (N6Q81_20120).
* Dehypoxanthine futalosine <=> Cyclic dehypoxanthine futalosine. Dehypoxanthine futalosine + S-Adenosyl-L-methionine <=> Cyclic dehypoxanthine futalosine + 5'-Deoxyadenosine + L-Methionine (R08588, EC 1.21.98.1). Catalysed by cyclic dehypoxanthinyl futalosine synthase: mqnC (N6Q81_20370).
* Menaquinone <=> Menaquinol. Menaquinone + H+ + NADH <=> Menaquinol + NAD+ (R02964, EC 1.6.5.2). Catalysed by NAD(P)H dehydrogenase (quinone): wrbA (N6Q81_00610).
* Phylloquinol <=> Phylloquinone. Phylloquinone + NADH + H+ <=> Phylloquinol + NAD+ (R03816, EC 1.6.5.2). Catalysed by NAD(P)H dehydrogenase (quinone): wrbA.
* L-Valine <=> 3-Methyl-2-oxobutanoic acid. L-Valine + Pyruvate <=> 3-Methyl-2-oxobutanoic acid + L-Alanine (R01215, EC 2.6.1.66). Catalysed by alanine-synthesizing transaminase: N6Q81_22385.
* L-Glutamate <=> L-Glutamyl 5-phosphate. ATP + L-Glutamate <=> ADP + L-Glutamyl 5-phosphate (R00239, EC 2.7.2.11). Catalysed by glutamate 5-kinase: proB (N6Q81_12125).
* L-Glutamate <=> N-Acetyl-L-glutamate. Acetyl-CoA + L-Glutamate <=> CoA + N-Acetyl-L-glutamate (R00259, EC 2.3.1.1). Catalysed by N-acetylglutamate synthase: N6Q81_22905.
* N-Acetyl-L-glutamate <=> N-Acetyl-L-glutamate 5-phosphate. ATP + N-Acetyl-L-glutamate <=> ADP + N-Acetyl-L-glutamate 5-phosphate (R02649, EC 2.7.2.8). Catalysed by acetylglutamate kinase: argB (N6Q81_07320).
* Uroporphyrinogen I <=> Coproporphyrinogen I. Uroporphyrinogen I <=> Coproporphyrinogen I + 4 CO2 (R04972, EC 4.1.1.37). Catalysed by uroporphyrinogen decarboxylase: hemE.
* Heme <=> Heme O. Heme + H2O + trans,trans-Farnesyl diphosphate <=> Heme O + Diphosphate (R07411, EC 2.5.1.141). Catalysed by heme o synthase: N6Q81_09155.
* 3-Phospho-D-glycerate <=> 3-Phosphonooxypyruvate. 3-Phospho-D-glycerate + NAD+ <=> 3-Phosphonooxypyruvate + NADH + H+ (R01513, EC 1.1.1.95). Catalysed by D-3-phosphoglycerate dehydrogenase / 2-oxoglutarate reductase: serA (N6Q81_24610).
* L-Serine <=> O-Phospho-L-serine. O-Phospho-L-serine + H2O <=> L-Serine + Orthophosphate (R00582, EC 3.1.3.3). Catalysed by phosphoserine phosphatase: serB (N6Q81_08470).
* O-Phospho-L-serine <=> 3-Phosphonooxypyruvate. O-Phospho-L-serine + 2-Oxoglutarate <=> 3-Phosphonooxypyruvate + L-Glutamate (R04173, EC 2.6.1.52). Catalysed by phosphoserine aminotransferase: serC (N6Q81_15465).
* L-Serine <=> L-Cysteine. L-Serine + Hydrogen sulfide <=> L-Cysteine + H2O (R00891, EC 4.2.1.22). Catalysed by cystathionine beta-synthase: N6Q81_14400.
* L-Serine <=> L-Cystathionine. L-Serine + L-Homocysteine <=> L-Cystathionine + H2O (R01290, EC 4.2.1.22). Catalysed by cystathionine beta-synthase: N6Q81_14400.
* L-Homocysteine <=> L-Methionine. 5-Methyltetrahydrofolate + L-Homocysteine <=> Tetrahydrofolate + L-Methionine (R00946, EC 2.1.1.13). Catalysed by 5-methyltetrahydrofolate--homocysteine methyltransferase: metH (N6Q81_07705).
* 2-(2'-Methylthio)ethylmalic acid <=> 3-(2'-Methylthio)ethylmalic acid (R08620, EC 4.2.1.170). Catalysed by 3-isopropylmalate/(R)-2-methylmalate dehydratase large subunit: leuC.
* L-Homocysteine <=> L-Methionine. S-Methyl-L-methionine + L-Homocysteine <=> 2 L-Methionine (R11063, EC 2.1.1.10). Catalysed by homocysteine S-methyltransferase: mmuM (N6Q81_27185).
* 2-Phospho-D-glycerate <=> Phosphoenolpyruvate. 2-Phospho-D-glycerate <=> Phosphoenolpyruvate + H2O (R00658, EC 4.2.1.11). Catalysed by enolase 1/2/3: eno (N6Q81_09195), eno (N6Q81_14480).
* 2-Phospho-D-glycerate <=> 3-Phospho-D-glycerate (R01518, EC 5.4.2.11). Catalysed by 2,3-bisphosphoglycerate-dependent phosphoglycerate mutase: N6Q81_16090.
* Ammonia <=> L-Glutamine. L-Glutamine + H2O <=> L-Glutamate + Ammonia (R00256, EC 3.5.1.2, 6.3.5.5). Catalysed by carbamoyl-phosphate synthase large subunit: carB; carbamoyl-phosphate synthase small subunit: carA; phosphoribosylformylglycinamidine synthase subunit PurQ / glutaminase: purQ (N6Q81_16710).
* L-Proline <=> (S)-1-Pyrroline-5-carboxylate. L-Proline + NAD+ <=> (S)-1-Pyrroline-5-carboxylate + NADH + H+ (R01248, EC 1.5.1.2). Catalysed by pyrroline-5-carboxylate reductase: proC (N6Q81_19645).
* L-Proline <=> (S)-1-Pyrroline-5-carboxylate. L-Proline + NADP+ <=> (S)-1-Pyrroline-5-carboxylate + NADPH + H+ (R01251, EC 1.5.1.2). Catalysed by pyrroline-5-carboxylate reductase: proC.
* ATP + Glycerol <=> ADP + sn-Glycerol 3-phosphate (R00847, EC 2.7.1.30). Catalysed by glycerol kinase: glpK (N6Q81_06365), glpK (N6Q81_07720), glpK (N6Q81_32575).
* ADP <=> ATP. ATP + NDP <=> ADP + Nucleoside triphosphate (R00331, EC 2.7.4.6). Catalysed by nucleoside-diphosphate kinase: ndk (N6Q81_12235).
* N-Acetyl-L-glutamate 5-semialdehyde <=> N-Acetyl-L-glutamate 5-phosphate. N-Acetyl-L-glutamate 5-semialdehyde + Orthophosphate + NADP+ <=> N-Acetyl-L-glutamate 5-phosphate + NADPH + H+ (R03443, EC 1.2.1.38). Catalysed by N-acetyl-gamma-glutamyl-phosphate reductase: argC (N6Q81_07330).
* D-Ribulose 5-phosphate <=> D-Xylulose 5-phosphate (R01529, EC 5.1.3.1). Catalysed by ribulose-phosphate 3-epimerase: rpe (N6Q81_06740).
* D-Ribose 5-phosphate <=> D-Ribulose 5-phosphate (R01056, EC 5.3.1.6). Catalysed by ribose 5-phosphate isomerase B: N6Q81_05605.
* D-Glyceraldehyde 3-phosphate + Sedoheptulose 7-phosphate <=> D-Erythrose 4-phosphate + D-Fructose 6-phosphate. Sedoheptulose 7-phosphate + D-Glyceraldehyde 3-phosphate <=> D-Erythrose 4-phosphate + D-Fructose 6-phosphate (R08575, EC 2.2.1.2). Catalysed by transaldolase: tal (N6Q81_09165), tal (N6Q81_29195).
* D-Fructose 6-phosphate <=> D-Fructose 1,6-bisphosphate. D-Fructose 1,6-bisphosphate + H2O <=> D-Fructose 6-phosphate + Orthophosphate (R00762, EC 3.1.3.11). Catalysed by fructose-1,6-bisphosphatase II: glpX (N6Q81_22665).
* Indole <=> L-Tryptophan. L-Serine + Indole <=> L-Tryptophan + H2O (R00674, EC 4.2.1.20). Catalysed by tryptophan synthase alpha chain: trpA.
* (S)-Malate <=> Fumarate. (S)-Malate <=> Fumarate + H2O (R01082, EC 4.2.1.2). Catalysed by fumarate hydratase, class I: N6Q81_22650.
* D-Glucose 1-phosphate <=> alpha-D-Glucose 6-phosphate (R00959, EC 5.4.2.2). Catalysed by phosphoglucomutase: pgm (N6Q81_02985).
* alpha-D-Glucose 6-phosphate <=> beta-D-Glucose 6-phosphate (R02739, EC 5.3.1.9). Catalysed by glucose-6-phosphate isomerase: pgi (N6Q81_09245), pgi (N6Q81_29180).
* beta-D-Glucose 6-phosphate <=> D-Glucono-1,5-lactone 6-phosphate. beta-D-Glucose 6-phosphate + NADP+ <=> D-Glucono-1,5-lactone 6-phosphate + NADPH + H+ (R02736, EC 1.1.1.363, 1.1.1.49). Catalysed by glucose-6-phosphate 1-dehydrogenase: zwf (N6Q81_09170), zwf (N6Q81_29190), zwf (N6Q81_33725).
* D-Glucono-1,5-lactone 6-phosphate <=> 6-Phospho-D-gluconate. D-Glucono-1,5-lactone 6-phosphate + H2O <=> 6-Phospho-D-gluconate (R02035, EC 3.1.1.31). Catalysed by 6-phosphogluconolactonase: pgl (N6Q81_09180).
* 6-Phospho-D-gluconate <=> D-Ribulose 5-phosphate. 6-Phospho-D-gluconate + NADP+ <=> D-Ribulose 5-phosphate + CO2 + NADPH + H+ (R01528, EC 1.1.1.44). Catalysed by 6-phosphogluconate dehydrogenase: gnd (N6Q81_17575), gnd (N6Q81_29175), gndA (N6Q81_30370).
* 6-Phospho-D-gluconate <=> D-Ribulose 5-phosphate. 6-Phospho-D-gluconate + NAD+ <=> D-Ribulose 5-phosphate + CO2 + NADH + H+ (R10221, EC 1.1.1.343). Catalysed by 6-phosphogluconate dehydrogenase: gnd, gndA.
* beta-D-Glucose 6-phosphate <=> D-Glucono-1,5-lactone 6-phosphate. beta-D-Glucose 6-phosphate + NAD+ <=> D-Glucono-1,5-lactone 6-phosphate + NADH + H+ (R10907, EC 1.1.1.363). Catalysed by glucose-6-phosphate 1-dehydrogenase: zwf.
* alpha-D-Glucose 6-phosphate <=> beta-D-Fructose 6-phosphate (R02740, EC 5.3.1.9). Catalysed by glucose-6-phosphate isomerase: pgi.
* alpha-D-Glucose 6-phosphate <=> D-Fructose 6-phosphate (R13199, EC 5.3.1.9). Catalysed by glucose-6-phosphate isomerase: pgi.
* D-Glucose 1-phosphate <=> D-Glucose 6-phosphate (R08639, EC 5.4.2.2). Catalysed by phosphoglucomutase: pgm.
* D-Glucose 6-phosphate <=> D-Fructose 6-phosphate (R00771, EC 5.3.1.9). Catalysed by glucose-6-phosphate isomerase: pgi.
* Starch <=> D-Glucose 1-phosphate. Starch + Orthophosphate <=> Amylose + D-Glucose 1-phosphate (R02111, EC 2.4.1.1). Catalysed by 4-alpha-glucanotransferase: malQ (N6Q81_12440).
* Starch <=> Maltose + Dextrin. Starch <=> Dextrin + Maltose (R02112, EC 3.2.1.1). Catalysed by maltose alpha-D-glucosyltransferase / alpha-amylase: treS (N6Q81_03605).
* Maltodextrin <=> Maltose. Maltodextrin + H2O <=> Maltose (R11262, EC 3.2.1.1). Catalysed by maltose alpha-D-glucosyltransferase / alpha-amylase: treS.
* Succinate <=> Succinyl-CoA. ATP + Succinate + CoA <=> ADP + Orthophosphate + Succinyl-CoA (R00405, EC 6.2.1.5). Catalysed by succinyl-CoA synthetase alpha subunit: sucD (N6Q81_21590), sucD (N6Q81_28835); succinyl-CoA synthetase beta subunit: sucC (N6Q81_21585), sucC (N6Q81_28830).
* Succinate <=> Fumarate. Quinone + Succinate <=> Hydroquinone + Fumarate (R02164, EC 1.3.5.1). Catalysed by succinate dehydrogenase flavoprotein subunit: N6Q81_22785.
* Penicillin <=> 6-Aminopenicillanate. Penicillin + H2O <=> Carboxylate + 6-Aminopenicillanate (R02170, EC 3.5.1.11). Catalysed by penicillin G amidase: N6Q81_14895, N6Q81_16820.
* Penicillin <=> Penicilloic acid. Penicillin + H2O <=> Penicilloic acid (R06363, EC 3.5.2.6). Catalysed by beta-lactamase class A: N6Q81_18195.
* IMP <=> 1-(5'-Phosphoribosyl)-5-formamido-4-imidazolecarboxamide. IMP + H2O <=> 1-(5'-Phosphoribosyl)-5-formamido-4-imidazolecarboxamide (R01127, EC 3.5.4.10). Catalysed by phosphoribosylaminoimidazolecarboxamide formyltransferase / IMP cyclohydrolase: purH (N6Q81_21610).
* IMP <=> Xanthosine 5'-phosphate. IMP + NAD+ + H2O <=> Xanthosine 5'-phosphate + NADH + H+ (R01130, EC 1.1.1.205). Catalysed by IMP dehydrogenase: guaB (N6Q81_21360).
* Xanthosine 5'-phosphate <=> Xanthine. Xanthosine 5'-phosphate + Diphosphate <=> Xanthine + 5-Phospho-alpha-D-ribose 1-diphosphate (R02142, EC 2.4.2.8). Catalysed by hypoxanthine phosphoribosyltransferase: hpt (N6Q81_19355).
* Sulfate <=> Adenylyl sulfate. ATP + Sulfate <=> Diphosphate + Adenylyl sulfate (R00529, EC 2.7.7.4). Catalysed by sulfate adenylyltransferase subunit 2: cysD (N6Q81_27065).
* Ethanol <=> Acetaldehyde. Ethanol + NADP+ <=> Acetaldehyde + NADPH + H+ (R00746, EC 1.1.1.2). Catalysed by alcohol dehydrogenase (NADP+): N6Q81_22195.
* Ethanol <=> Acetaldehyde. Ethanol + NAD+ <=> Acetaldehyde + NADH + H+ (R00754, EC 1.1.1.1). Catalysed by acetaldehyde dehydrogenase / alcohol dehydrogenase: adhE (N6Q81_00525); alcohol dehydrogenase, propanol-preferring: adhP (N6Q81_00455).
* 5-Phosphoribosylamine <=> 5-Phospho-alpha-D-ribose 1-diphosphate. 5-Phosphoribosylamine + Diphosphate + L-Glutamate <=> L-Glutamine + 5-Phospho-alpha-D-ribose 1-diphosphate + H2O (R01072, EC 2.4.2.14). Catalysed by amidophosphoribosyltransferase: purF (N6Q81_16665).
* alpha-D-Glucose <=> beta-D-Glucose (R01602, EC 5.1.3.3). Catalysed by aldose 1-epimerase: N6Q81_11365.
* Prunasin <=> Mandelonitrile. Prunasin + H2O <=> Mandelonitrile + D-Glucose (R02558, EC 3.2.1.21). Catalysed by beta-glucosidase: N6Q81_11295, N6Q81_25385; beta-glucosidase: N6Q81_02480, N6Q81_13125.
* Prunasin <=> Amygdalin. Prunasin + D-Glucose <=> Amygdalin + H2O (R02985, EC 3.2.1.21). Catalysed by beta-glucosidase: N6Q81_11295, N6Q81_25385; beta-glucosidase: N6Q81_02480, N6Q81_13125.
* Links (S)-2-Methylbutanoyl-CoA and CoA. (S)-2-Methylbutanoyl-CoA + Enzyme N6-(dihydrolipoyl)lysine <=> CoA + [Dihydrolipoyllysine-residue (2-methylpropanoyl)transferase] S-(2-methylbutanoyl)dihydrolipoyllysine (R03174, EC 2.3.1.168). Catalysed by 2-oxoisovalerate dehydrogenase E2 component (dihydrolipoyl transacylase): N6Q81_17970.
* 5-Phosphoribosylamine <=> 5'-Phosphoribosylglycinamide. ATP + 5-Phosphoribosylamine + Glycine <=> ADP + Orthophosphate + 5'-Phosphoribosylglycinamide (R04144, EC 6.3.4.13). Catalysed by phosphoribosylamine---glycine ligase: purD (N6Q81_16780).
* 5'-Phosphoribosylglycinamide <=> 5'-Phosphoribosyl-N-formylglycinamide. 10-Formyltetrahydrofolate + 5'-Phosphoribosylglycinamide <=> Tetrahydrofolate + 5'-Phosphoribosyl-N-formylglycinamide (R04325, EC 2.1.2.2). Catalysed by phosphoribosylglycinamide formyltransferase 1: purN (N6Q81_21605).
* 5'-Phosphoribosyl-N-formylglycinamide <=> 2-(Formamido)-N1-(5'-phosphoribosyl)acetamidine. ATP + 5'-Phosphoribosyl-N-formylglycinamide + L-Glutamine + H2O <=> ADP + Orthophosphate + 2-(Formamido)-N1-(5'-phosphoribosyl)acetamidine + L-Glutamate (R04463, EC 6.3.5.3). Catalysed by phosphoribosylformylglycinamidine synthase subunit PurS: purS (N6Q81_16715); phosphoribosylformylglycinamidine synthase subunit PurQ / glutaminase: purQ; phosphoribosylformylglycinamidine synthase subunit PurL: purL (N6Q81_16705).
* 2-(Formamido)-N1-(5'-phosphoribosyl)acetamidine <=> Aminoimidazole ribotide. ATP + 2-(Formamido)-N1-(5'-phosphoribosyl)acetamidine <=> ADP + Orthophosphate + Aminoimidazole ribotide (R04208, EC 6.3.3.1). Catalysed by phosphoribosylformylglycinamidine cyclo-ligase: purM (N6Q81_16660).
* 1-(5-Phospho-D-ribosyl)-5-amino-4-imidazolecarboxylate <=> 1-(5'-Phosphoribosyl)-5-amino-4-(N-succinocarboxamide)-imidazole. ATP + 1-(5-Phospho-D-ribosyl)-5-amino-4-imidazolecarboxylate + L-Aspartate <=> ADP + Orthophosphate + 1-(5'-Phosphoribosyl)-5-amino-4-(N-succinocarboxamide)-imidazole (R04591, EC 6.3.2.6). Catalysed by phosphoribosylaminoimidazole-succinocarboxamide synthase: N6Q81_16760.
* 1-(5'-Phosphoribosyl)-5-amino-4-(N-succinocarboxamide)-imidazole <=> 1-(5'-Phosphoribosyl)-5-amino-4-imidazolecarboxamide. 1-(5'-Phosphoribosyl)-5-amino-4-(N-succinocarboxamide)-imidazole <=> Fumarate + 1-(5'-Phosphoribosyl)-5-amino-4-imidazolecarboxamide (R04559, EC 4.3.2.2). Catalysed by adenylosuccinate lyase: purB (N6Q81_05770), purB (N6Q81_34845).
* 1-(5'-Phosphoribosyl)-5-amino-4-imidazolecarboxamide <=> 1-(5'-Phosphoribosyl)-5-formamido-4-imidazolecarboxamide. 10-Formyltetrahydrofolate + 1-(5'-Phosphoribosyl)-5-amino-4-imidazolecarboxamide <=> Tetrahydrofolate + 1-(5'-Phosphoribosyl)-5-formamido-4-imidazolecarboxamide (R04560, EC 2.1.2.3). Catalysed by phosphoribosylaminoimidazolecarboxamide formyltransferase / IMP cyclohydrolase: purH.
* Tetrangomycin <=> Rabelomycin (R06656). Catalysed by bifunctional oxygenase/reductase: N6Q81_34945.
* Diplopterol <=> Squalene. Squalene + H2O <=> Diplopterol (R07323, EC 4.2.1.129). Catalysed by squalene-hopene/tetraprenyl-beta-curcumene cyclase: shc (N6Q81_29615).
* Butanoyl-CoA <=> Crotonoyl-CoA. Butanoyl-CoA + NADP+ <=> Crotonoyl-CoA + NADPH + H+ (R09738, EC 1.3.1.86). Catalysed by crotonyl-CoA reductase: ccrA (N6Q81_28290).
* dTDP-4-amino-2,4-dideoxy-beta-L-xylose <=> dTDP-4-methylamino-2,4-dideoxy-beta-L-xylose. S-Adenosyl-L-methionine + dTDP-4-amino-2,4-dideoxy-beta-L-xylose <=> S-Adenosyl-L-homocysteine + dTDP-4-methylamino-2,4-dideoxy-beta-L-xylose (R11476, EC 2.1.1.-). Catalysed by dTDP-4-amino-2,4-dideoxy-beta-L-xylose N-methyltransferase: N6Q81_30120.
* Links Very-long-chain acyl-[acyl-carrier protein] and Very-long-chain trans-2-enoyl-[acyl-carrier protein]. Very-long-chain acyl-[acyl-carrier protein] + NAD+ <=> Very-long-chain trans-2-enoyl-[acyl-carrier protein] + NADH + H+ (R13265, EC 1.3.1.118). Catalysed by meromycolic acid enoyl-[acyl-carrier protein] reductase: fabI.
* UDP-glucose <=> D-Glucose 1-phosphate. UTP + D-Glucose 1-phosphate <=> Diphosphate + UDP-glucose (R00289, EC 2.7.7.9). Catalysed by UTP--glucose-1-phosphate uridylyltransferase: galU (N6Q81_14885).
* Sucrose <=> D-Fructose. Sucrose + H2O <=> D-Fructose + D-Glucose (R00801, EC 3.2.1.20). Catalysed by alpha-glucosidase: N6Q81_09215.
* alpha,alpha'-Trehalose 6-phosphate <=> alpha,alpha-Trehalose. alpha,alpha'-Trehalose 6-phosphate + H2O <=> alpha,alpha-Trehalose + Orthophosphate (R02778, EC 3.1.3.12). Catalysed by trehalose 6-phosphate phosphatase: otsB (N6Q81_15760).
* (S)-3-Methyl-2-oxopentanoic acid + Enzyme N6-(lipoyl)lysine <=> [Dihydrolipoyllysine-residue (2-methylpropanoyl)transferase] S-(2-methylbutanoyl)dihydrolipoyllysine + CO2 (R04225, EC 1.2.4.4). Catalysed by 2-oxoisovalerate dehydrogenase E1 component subunit alpha: pdhA (N6Q81_17880), pdhA (N6Q81_17960).
* Long-chain acyl-[acyl-carrier protein] + NAD+ <=> Long-chain trans-2-enoyl-[acyl-carrier protein] + NADH + H+ (R13261, EC 1.3.1.118). Catalysed by meromycolic acid enoyl-[acyl-carrier protein] reductase: fabI.

Other genes on the map
* ppdK (N6Q81_00510): pyruvate, orthophosphate dikinase [K01006; EC 2.7.9.1]
* ppdK (N6Q81_11650): pyruvate, orthophosphate dikinase [K01006; EC 2.7.9.1]

Modules complete in this genome
* Valine/isoleucine biosynthesis, pyruvate => valine / 2-oxobutanoate => isoleucine (M00019)
* Tryptophan biosynthesis, chorismate => tryptophan (M00023)
* C10-C20 isoprenoid biosynthesis, bacteria (M00364)
* C10-C20 isoprenoid biosynthesis, archaea (M00365)
* Pantothenate biosynthesis, valine/L-aspartate => pantothenate (M00119)
* Leucine biosynthesis, 2-oxoisovalerate => 2-oxoisocaproate (M00432)
* Ornithine-ammonia cycle (M00978)
